One subsystem of S_salivarius (behzadk/ParaGEM), a genome-scale metabolic model of an organism or community that the file does not name: 11 reactions and 2 genes.
The model file names no subsystems; reactions are grouped by the subsystem or pathway that their identifiers have in BiGG, VMH, KEGG or MetaCyc, so a group may be only a fragment of its pathway.

reaction | equation | compartment | EC | gene rule | PMID
Fatty acid  CoA ligase  Iso C140 | ATP + CoA + Fatty acid (Iso-C14:0) → AMP + Diphosphate + Iso C140 CoA | cytosol | - | - | -
1 acylglycerol 3 phosphate O acyltransferase | 0.1 Palmitoyl-CoA (n-C16:0CoA) + 0.03 Tetradecanoyl-CoA (n-C14:0CoA) + 0.01 1 Acyl sn glycerol 3 phsophate + 0.07 Iso C170 CoA + 0.17 Anteiso C170 CoA + 0.01 Iso C140 CoA + 0.2 Iso C150 CoA + 0.34 Anteiso C150 CoA + 0.05 Iso C160 CoA + 0.03 Stearyl CoA n C180CoA ⇌ CoA + 0.01 1 2 diacyl sn glycerol 3 phosphate | cytosol | - | DSM20560_00625 | -
Phosphatidic acid phosphatase | H2O + 0.01 1 2 diacyl sn glycerol 3 phosphate → Phosphate + 0.01 1 2 diacylglycerol | cytosol | - | - | -
Diacylglycerol kinase | ATP + 0.01 1 2 diacylglycerol → ADP + H+ + 0.01 1 2 diacyl sn glycerol 3 phosphate | cytosol | - | DSM20560_00205 | -
UDP glucosyltransferase  diglucosyl | 2 UDPglucose + 0.01 1 2 diacylglycerol → 2 H+ + 2 UDP + 0.01 Diglucosyl 1 2 diacylglycerol | cytosol | - | - | -
Glycerol 3 phosphate O acyltransferase | Glycerol 3-phosphate + 0.1 Palmitoyl-CoA (n-C16:0CoA) + 0.03 Tetradecanoyl-CoA (n-C14:0CoA) + 0.07 Iso C170 CoA + 0.17 Anteiso C170 CoA + 0.01 Iso C140 CoA + 0.2 Iso C150 CoA + 0.34 Anteiso C150 CoA + 0.05 Iso C160 CoA + 0.03 Stearyl CoA n C180CoA → CoA + 0.01 1 Acyl sn glycerol 3 phsophate | cytosol | - | - | -
Fatty acid  CoA ligase  anteiso C150 | ATP + CoA + Fatty acid (Anteiso-C15:0) → AMP + Diphosphate + Anteiso C150 CoA | cytosol | - | - | -
Fatty acid  CoA ligase  Iso C150 | ATP + CoA + Fatty acid (Iso-C15:0) → AMP + Diphosphate + Iso C150 CoA | cytosol | - | - | -
Fatty acid  CoA ligase  Iso C160 | ATP + CoA + Fatty acid (iso-C16:0) → AMP + Diphosphate + Iso C160 CoA | cytosol | - | - | -
Fatty acid  CoA ligase  anteiso C170 | ATP + CoA + Fatty acid (Anteiso-C17:0) → AMP + Diphosphate + Anteiso C170 CoA | cytosol | - | - | -
Fatty acid  CoA ligase  Iso C170 | ATP + CoA + Fatty acid (Iso-C17:0) → AMP + Diphosphate + Iso C170 CoA | cytosol | - | - | -

Genes: DSM20560_00625, DSM20560_00205

Subsystem: Lipids